One subsystem of SRR9275023.asm1 (Gibbons-Lab/2021_microbiome_course_data), a genome-scale metabolic model of an organism or community that the file does not name: 3 reactions and 4 genes.
The model file names no subsystems; reactions are grouped by the subsystem or pathway that their identifiers have in BiGG, VMH, KEGG or MetaCyc, so a group may be only a fragment of its pathway.

- ATP + Glycine + 5-Phospho-beta-D-ribosylamine ⇌ ADP + N1-(5-Phospho-D-ribosyl)glycinamide + H+ + Phosphate in the cytosol. Phosphoribosylamine---glycine ligase (EC 6.3.4.13), encoded by k141_72_49.
- ATP + 2-(Formamido)-N1-(5-phospho-D-ribosyl)acetamidine → ADP + 5-amino-1-(5-phospho-D-ribosyl)imidazole + Phosphate + H+ in the cytosol. Phosphoribosylformylglycinamidine cyclo-ligase (EC 6.3.3.1), encoded by k141_72_50.
- 5-amino-1-(5-phospho-D-ribosyl)imidazole + ATP + CO2 + H2O → 5-amino-1-(5-phospho-D-ribosyl)imidazole-4-carboxylate + ADP + 2 H+ + Phosphate in the cytosol. Phosphoribosylaminoimidazole carboxylase  ATP dependent, encoded by k141_72_42 and k141_72_43.

Genes: k141_72_42, k141_72_43, k141_72_49, k141_72_50

Subsystem: Purine metabolism (De novo)